flavin biosynthesis I (bacteria and plants) in an organism or community that the file does not name
Subsystem of ecoli (jotech/gapseq), a genome-scale metabolic model of an organism or community that the file does not name. It holds 10 reactions and 9 genes.

- 3 H2O + GTP -> PPi + 3 H+ + Formate + 2,5-Diamino-6-(5'-phosphoribosylamino)-4-pyrimidineone in the cytosol. GTP 7,8-8,9-dihydrolase (diphosphate-forming) (EC 3.5.4.25), encoded by NP_415793.1.
- H2O + H+ + 2,5-Diamino-6-(5'-phosphoribosylamino)-4-pyrimidineone -> NH3 + 5-Amino-6--5-phosphoribosylaminouracil in the cytosol. 2,5-Diamino-6-hydroxy-4-(5-phosphoribosylamino)-pyrimidine 2-aminohydrolase (EC 3.5.4.26), encoded by NP_414948.1.
- NADP + 5-Amino-6--5-phosphoribitylaminouracil <-> H+ + NADPH + 5-Amino-6--5-phosphoribosylaminouracil in the cytosol. 5-amino-6-(5-phosphoribitylamino)uracil:NADP+ 1'-oxidoreductase (EC 1.1.1.193), encoded by NP_414948.1.
- D-Ribulose5-phosphate -> H+ + Formate + 3-4-dihydroxy-2-butanone4-phosphate in the cytosol. D-ribulose 5-phosphate formate-lyase (L-3,4-dihydroxybutan-2-one 4-phosphate-forming) (EC 4.1.99.12), encoded by NP_417513.1.
- 4--1-D-Ribitylamino-5-aminouracil + 3-4-dihydroxy-2-butanone4-phosphate <-> 2 H2O + Phosphate + H+ + 6-7-Dimethyl-8--1-D-ribityllumazine in the cytosol. 5-amino-6-(D-ribitylamino)uracil butanedionetransferase (EC 2.5.1.78), encoded by NP_414949.1.
- H+ + 2 6-7-Dimethyl-8--1-D-ribityllumazine -> Riboflavin + 4--1-D-Ribitylamino-5-aminouracil in the cytosol. 6,7-Dimethyl-8-(1-D-ribityl)lumazine:6,7-dimethyl-8-(1-D-ribityl)lumazine 2,3-butanediyltransferase (EC 2.5.1.9), encoded by NP_416179.1.
- Riboflavin + ATP -> H+ + ADP + FMN in the cytosol. ATP:riboflavin 5'-phosphotransferase (EC 2.7.1.26), encoded by NP_414566.1.
- ATP + FMN <-> PPi + FAD in the cytosol. ATP:FMN adenylyltransferase (EC 2.7.7.2), encoded by NP_414566.1.
- H2O + H+ + 2,5-diamino-6-ribitylamino-4(3H)-pyrimidinone 5'-phosphate -> NH3 + 5-Amino-6--5-phosphoribitylaminouracil in the cytosol. 2,5-diamino-6-ribitylamino-4(3H)-pyrimidinone 5'-phosphate deaminase (EC 3.5.4.26), encoded by NP_414948.1.
- H2O + 5-Amino-6--5-phosphoribitylaminouracil -> Phosphate + 4--1-D-Ribitylamino-5-aminouracil in the cytosol. pyrimidine phosphatase (EC 3.1.3.104), encoded by NP_415343.1 or NP_415365.4 or NP_418257.1.